Path2Models BMID000000141173: One carbon pool by folate
Organism: Methanococcus voltae (strain ATCC BAA-1334 / A3)
6 reactions and 5 genes.
The model assigns no subsystems; reactions are grouped by the KEGG pathway of their KEGG reaction, so a group may be only a fragment of its pathway. Arrows are two-way because the pipeline did not curate directions.

1. 5,10-Methylenetetrahydrofolate:dUMP C-methyltransferase (MNXR5095_i), EC 2.1.1.45
   (6R)-5,10-methylenetetrahydrofolate + dUMP ⇌ dTMP + dihydrofolate(2-)  (intracellular)
   Genes: Mvol_0970

2. 10-Formyltetrahydrofolate:5'-phosphoribosylglycinamide formyltransferase (MNXR2551_i), EC 2.1.2.2
   H(+) + N(2)-formyl-N(1)-(5-phospho-D-ribosyl)glycinamide(2-) + (6S)-5,6,7,8-tetrahydrofolate ⇌ 10-formyltetrahydrofolate(2-) + N(1)-(5-phospho-D-ribosyl)glycinamide(1-)  (intracellular)
   Genes: Mvol_1507

3. 10-Formyltetrahydrofolate:5'-phosphoribosyl-5-amino-4-imidazolecarboxamide formyltransferase (MNXR588_i), EC 2.1.2.3
   10-formyltetrahydrofolate(2-) + 5-amino-1-(5-phospho-D-ribosyl)imidazole-4-carboxamide(2-) ⇌ 5-formamido-1-(5-phospho-D-ribosyl)imidazole-4-carboxamide(2-) + (6S)-5,6,7,8-tetrahydrofolate  (intracellular)
   Genes: Mvol_0265 or Mvol_1507

4. R04326 (MNXR15637_i), EC 2.1.2.2
   H2O + N(1)-(5-phospho-D-ribosyl)glycinamide(1-) + (6R)-5,10-methenyltetrahydrofolate ⇌ 2 H(+) + N(2)-formyl-N(1)-(5-phospho-D-ribosyl)glycinamide(2-) + (6S)-5,6,7,8-tetrahydrofolate  (intracellular)
   Genes: Mvol_1507

5. 5-Methyltetrahydrofolate:L-homocysteine S-methyltransferase (MNXR3495_i), EC 2.1.1.13, 2.1.1.14
   L-methionine zwitterion + (6S)-5,6,7,8-tetrahydrofolate ⇌ homocysteine zwitterion + 5-methyltetrahydrofolate(2-)  (intracellular)
   Genes: Mvol_1654 or MetaCyc_GHV9_1698_MONOMER

6. Formate:tetrahydrofolate ligase (ADP-forming) (MNXR2319_i), EC 3.5.4.9, 6.3.4.3
   ATP + formate + (6S)-5,6,7,8-tetrahydrofolate ⇌ 10-formyltetrahydrofolate(2-) + ADP + phosphate  (intracellular)
   Genes: Mvol_1507

Genes: Mvol_1507, Mvol_0970, Mvol_1654, MetaCyc_GHV9_1698_MONOMER, Mvol_0265